# Biosynthesis of nucleotide sugars - Burkholderia mallei NCTC 10229
KEGG pathway bml01250
Organism: Burkholderia mallei NCTC 10229 (Prokaryotes > Bacteria > Betaproteobacteria > Burkholderia)
Derived from the reference map by orthology, which does not show that the pathway is active here.
Class: Pathway map

UDP-MurNAc biosynthesis, Fru-6P => UDP-MurNAc (module M00995, complete in this genome):
(1) D-Fructose 6-phosphate => D-Glucosamine 6-phosphate. L-Glutamine + D-Fructose 6-phosphate <=> L-Glutamate + D-Glucosamine 6-phosphate (R00768, EC 2.6.1.16). Catalysed by glutamine---fructose-6-phosphate transaminase (isomerizing): glmS-1 (BMA10229_A0636), BMA10229_A1448, glmS-2 (BMA10229_A2042).
(2) D-Glucosamine 6-phosphate => alpha-D-Glucosamine 1-phosphate. alpha-D-Glucosamine 1-phosphate <=> D-Glucosamine 6-phosphate (R02060, EC 5.4.2.10). Catalysed by phosphoglucosamine mutase: glmM (BMA10229_A0578).
(3) alpha-D-Glucosamine 1-phosphate => N-Acetyl-alpha-D-glucosamine 1-phosphate. Acetyl-CoA + alpha-D-Glucosamine 1-phosphate <=> CoA + N-Acetyl-alpha-D-glucosamine 1-phosphate (R05332, EC 2.3.1.157). Catalysed by bifunctional UDP-N-acetylglucosamine pyrophosphorylase / glucosamine-1-phosphate N-acetyltransferase: glmU (BMA10229_A2041).
(4) N-Acetyl-alpha-D-glucosamine 1-phosphate => UDP-N-acetyl-alpha-D-glucosamine. UTP + N-Acetyl-alpha-D-glucosamine 1-phosphate <=> Diphosphate + UDP-N-acetyl-alpha-D-glucosamine (R00416, EC 2.7.7.23). Catalysed by bifunctional UDP-N-acetylglucosamine pyrophosphorylase / glucosamine-1-phosphate N-acetyltransferase: glmU.
(5) UDP-N-acetyl-alpha-D-glucosamine => UDP-N-acetyl-3-(1-carboxyvinyl)-D-glucosamine. Phosphoenolpyruvate + UDP-N-acetyl-alpha-D-glucosamine <=> UDP-N-acetyl-3-(1-carboxyvinyl)-D-glucosamine + Orthophosphate (R00660, EC 2.5.1.7). Catalysed by UDP-N-acetylglucosamine 1-carboxyvinyltransferase: BMA10229_0480, murA (BMA10229_A1786).
(6) UDP-N-acetyl-3-(1-carboxyvinyl)-D-glucosamine => UDP-N-acetylmuramate. UDP-N-acetylmuramate + NAD+ <=> UDP-N-acetyl-3-(1-carboxyvinyl)-D-glucosamine + NADH + H+ (R03191, EC 1.3.1.98). Catalysed by UDP-N-acetylmuramate dehydrogenase: murB (BMA10229_A2509). Alternatively: UDP-N-acetylmuramate + NADP+ <=> UDP-N-acetyl-3-(1-carboxyvinyl)-D-glucosamine + NADPH + H+ (R03192, EC 1.3.1.98). Catalysed by UDP-N-acetylmuramate dehydrogenase: murB.

ADP-LDmanHep biosynthesis, sedoheptulose-7P => ADP-LDmanHep (module M00064, complete in this genome):
(1) Sedoheptulose 7-phosphate <=> D-glycero-beta-D-manno-Heptose 7-phosphate (R05645, EC 5.3.1.28). Catalysed by D-sedoheptulose 7-phosphate isomerase: gmhA (BMA10229_A1067), diaA (BMA10229_A1743).
(2) D-glycero-beta-D-manno-Heptose 7-phosphate => D-glycero-beta-D-manno-Heptose 1,7-bisphosphate. ATP + D-glycero-beta-D-manno-Heptose 7-phosphate <=> ADP + D-glycero-beta-D-manno-Heptose 1,7-bisphosphate (R05646, EC 2.7.1.167). Catalysed by D-glycero-beta-D-manno-heptose-7-phosphate kinase: rfaE_1 (BMA10229_A0941).
(3) D-glycero-beta-D-manno-Heptose 1,7-bisphosphate => D-glycero-beta-D-manno-Heptose 1-phosphate. D-glycero-beta-D-manno-Heptose 1,7-bisphosphate + H2O <=> D-glycero-beta-D-manno-Heptose 1-phosphate + Orthophosphate (R05647, EC 3.1.3.82). Catalysed by D-glycero-D-manno-heptose 1,7-bisphosphate phosphatase: wcbN (BMA10229_A1065), BMA10229_A2349.
(4) D-glycero-beta-D-manno-Heptose 1-phosphate => ADP-D-glycero-beta-D-manno-heptose. ATP + D-glycero-beta-D-manno-Heptose 1-phosphate <=> Diphosphate + ADP-D-glycero-beta-D-manno-heptose (R05644, EC 2.7.7.70). Catalysed by D-glycero-beta-D-manno-heptose 1-phosphate adenylyltransferase: rfaE_2 (BMA10229_A1355).
(5) ADP-D-glycero-beta-D-manno-heptose <=> ADP-L-glycero-beta-D-manno-heptose (R05176, EC 5.1.3.20). Catalysed by ADP-L-glycero-D-manno-heptose 6-epimerase: rfaD (BMA10229_A0940).

CMP-KDO biosynthesis, ribulose-5P => CMP-KDO (module M00063, complete in this genome):
(1) D-Ribulose 5-phosphate => D-Arabinose 5-phosphate. D-Arabinose 5-phosphate <=> D-Ribulose 5-phosphate (R01530, EC 5.3.1.13). Catalysed by arabinose-5-phosphate isomerase: BMA10229_A1519.
(2) D-Arabinose 5-phosphate => 3-Deoxy-D-manno-octulosonate 8-phosphate. 3-Deoxy-D-manno-octulosonate 8-phosphate + Orthophosphate <=> Phosphoenolpyruvate + D-Arabinose 5-phosphate + H2O (R03254, EC 2.5.1.55). Catalysed by 2-dehydro-3-deoxyphosphooctonate aldolase (KDO 8-P synthase): kdsA (BMA10229_A3124).
(3) 3-Deoxy-D-manno-octulosonate 8-phosphate => 3-Deoxy-D-manno-octulosonate. 3-Deoxy-D-manno-octulosonate 8-phosphate + H2O <=> 3-Deoxy-D-manno-octulosonate + Orthophosphate (R03350, EC 3.1.3.45). Catalysed by 3-deoxy-D-manno-octulosonate 8-phosphate phosphatase (KDO 8-P phosphatase): BMA10229_A1518.
(4) 3-Deoxy-D-manno-octulosonate => CMP-3-deoxy-D-manno-octulosonate. CTP + 3-Deoxy-D-manno-octulosonate <=> Diphosphate + CMP-3-deoxy-D-manno-octulosonate (R03351, EC 2.7.7.38). Catalysed by 3-deoxy-manno-octulosonate cytidylyltransferase (CMP-KDO synthetase): kdsB (BMA10229_A1048).

dTDP-L-Rha biosynthesis, Glc-1P => dTDP-L-Rha (module M00793, complete in this genome):
(1) D-Glucose 1-phosphate => dTDP-glucose. dTTP + D-Glucose 1-phosphate <=> Diphosphate + dTDP-glucose (R02328, EC 2.7.7.24). Catalysed by glucose-1-phosphate thymidylyltransferase: rfbA (BMA10229_A2754).
(2) dTDP-glucose => dTDP-4-oxo-6-deoxy-D-glucose. dTDP-glucose <=> dTDP-4-oxo-6-deoxy-D-glucose + H2O (R06513, EC 4.2.1.46). Catalysed by dTDP-glucose 4,6-dehydratase: rfbB (BMA10229_A2753).
(3) dTDP-4-oxo-6-deoxy-D-glucose <=> dTDP-4-dehydro-beta-L-rhamnose (R06514, EC 5.1.3.13). Catalysed by dTDP-4-dehydrorhamnose 3,5-epimerase: rfbC (BMA10229_A2755).
(4) dTDP-4-dehydro-beta-L-rhamnose => dTDP-L-rhamnose. dTDP-L-rhamnose + NADP+ <=> dTDP-4-dehydro-beta-L-rhamnose + NADPH + H+ (R02777, EC 1.1.1.133). Catalysed by dTDP-4-dehydrorhamnose reductase: rfbD (BMA10229_A2756).

GDP-DDmanHep biosynthesis, sedoheptulose-7P => GDP-DDmanHep (module M01028, complete in this genome):
(1) Sedoheptulose 7-phosphate <=> D-glycero-alpha-D-manno-Heptose 7-phosphate (R09769, EC 5.3.1.28). Catalysed by D-sedoheptulose 7-phosphate isomerase: gmhA, diaA.
(2) D-glycero-alpha-D-manno-Heptose 7-phosphate => D-glycero-alpha-D-manno-Heptose 1,7-bisphosphate. D-glycero-alpha-D-manno-Heptose 7-phosphate + ATP <=> D-glycero-alpha-D-manno-Heptose 1,7-bisphosphate + ADP (R09770, EC 2.7.1.168). Catalysed by D-glycero-alpha-D-manno-heptose-7-phosphate kinase: hddA (BMA10229_A1068).
(3) D-glycero-alpha-D-manno-Heptose 1,7-bisphosphate => D-glycero-alpha-D-manno-Heptose 1-phosphate. D-glycero-alpha-D-manno-Heptose 1,7-bisphosphate + H2O <=> D-glycero-alpha-D-manno-Heptose 1-phosphate + Orthophosphate (R09771, EC 3.1.3.83). Catalysed by D-glycero-D-manno-heptose 1,7-bisphosphate phosphatase: wcbN, BMA10229_A2349.
(4) D-glycero-alpha-D-manno-Heptose 1-phosphate => GDP-D-glycero-alpha-D-manno-heptose. D-glycero-alpha-D-manno-Heptose 1-phosphate + GTP <=> GDP-D-glycero-alpha-D-manno-heptose + Diphosphate (R09772, EC 2.7.7.71). Catalysed by D-glycero-alpha-D-manno-heptose 1-phosphate guanylyltransferase: wcbM (BMA10229_A1066).

UDP-Glc biosynthesis, Glc => UDP-Glc (module M00549, complete in this genome):
(1) alpha-D-Glucose => alpha-D-Glucose 6-phosphate. ATP + alpha-D-Glucose <=> ADP + alpha-D-Glucose 6-phosphate (R01786, EC 2.7.1.2). Catalysed by glucokinase: BMA10229_A2612.
(2) alpha-D-Glucose 6-phosphate => D-Glucose 1-phosphate. D-Glucose 1-phosphate <=> alpha-D-Glucose 6-phosphate (R00959, EC 5.4.2.2). Catalysed by phosphomannomutase / phosphoglucomutase: BMA10229_A2550.
(3) D-Glucose 1-phosphate => UDP-glucose. UTP + D-Glucose 1-phosphate <=> Diphosphate + UDP-glucose (R00289, EC 2.7.7.9). Catalysed by UTP--glucose-1-phosphate uridylyltransferase: galU-2 (BMA10229_1876), galU-1 (BMA10229_A0423).

GDP-Man biosynthesis, Fru-6P => GDP-Man (module M01000, complete in this genome):
(1) D-Fructose 6-phosphate <=> D-Mannose 6-phosphate. D-Mannose 6-phosphate <=> D-Fructose 6-phosphate (R00772, EC 5.3.1.8). Catalysed by mannose-1-phosphate guanylyltransferase / mannose-6-phosphate isomerase: BMA10229_A1081, BMA10229_A2207.
(2) D-Mannose 6-phosphate <=> D-Mannose 1-phosphate (R01818, EC 5.4.2.8). Catalysed by phosphomannomutase / phosphoglucomutase: BMA10229_A2550.
(3) D-Mannose 1-phosphate => GDP-mannose. GTP + D-Mannose 1-phosphate <=> Diphosphate + GDP-mannose (R00885, EC 2.7.7.13). Catalysed by mannose-1-phosphate guanylyltransferase / mannose-6-phosphate isomerase: BMA10229_A1081, BMA10229_A2207.

GDP-D-Rha biosynthesis, GDP-Man => GDP-D-Rha (module M01018, complete in this genome):
(1) GDP-mannose => GDP-4-dehydro-6-deoxy-D-mannose. GDP-mannose <=> GDP-4-dehydro-6-deoxy-D-mannose + H2O (R00888, EC 4.2.1.47). Catalysed by GDPmannose 4,6-dehydratase: gmd (BMA10229_1867).
(2) GDP-4-dehydro-6-deoxy-D-mannose => GDP-6-deoxy-D-mannose. GDP-6-deoxy-D-mannose + NAD+ <=> GDP-4-dehydro-6-deoxy-D-mannose + NADH + H+ (R03397, EC 1.1.1.281). Catalysed by GDP-4-dehydro-6-deoxy-D-mannose reductase: BMA10229_A1069. Alternatively: GDP-6-deoxy-D-mannose + NADP+ <=> GDP-4-dehydro-6-deoxy-D-mannose + NADPH + H+ (R03399, EC 1.1.1.281). Catalysed by GDP-4-dehydro-6-deoxy-D-mannose reductase: BMA10229_A1069.

UDP-MurNAc biosynthesis, anhMurNAc => UDP-MurNAc (module M00996, partly present):
(1) 1,6-Anhydro-N-acetyl-beta-muramate => N-Acetylmuramic acid 6-phosphate. ATP + 1,6-Anhydro-N-acetyl-beta-muramate + H2O <=> ADP + N-Acetylmuramic acid 6-phosphate (R12755, EC 2.7.1.170). Catalysed by anhydro-N-acetylmuramic acid kinase: BMA10229_A1121.
(2) N-Acetylmuramic acid 6-phosphate => N-Acetylmuramate. N-Acetylmuramic acid 6-phosphate + H2O <=> N-Acetylmuramate + Orthophosphate (R11785, EC 3.1.3.105). Catalysed by N-acetyl-D-muramate 6-phosphate phosphatase: gph-1 (BMA10229_A0957).
(3) N-Acetylmuramate => N-Acetylmuramic acid alpha-1-phosphate. Reaction R11024. No gene is listed for this step.
(4) N-Acetylmuramic acid alpha-1-phosphate => UDP-N-acetylmuramate. N-Acetylmuramic acid alpha-1-phosphate + UTP <=> UDP-N-acetylmuramate + Diphosphate (R11025, EC 2.7.7.99). Catalysed by N-acetyl-alpha-D-muramate 1-phosphate uridylyltransferase: BMA10229_A2339.

UDP-Xyl/L-Ara biosynthesis, UDP-Glc => UDP-Xyl => UDP-L-Ala (module M00997, partly present):
(1) UDP-glucose => UDP-glucuronate. UDP-glucose + H2O + 2 NAD+ <=> UDP-glucuronate + 2 NADH + 2 H+ (R00286, EC 1.1.1.22). Catalysed by UDPglucose 6-dehydrogenase: ugd (BMA10229_A0942).
(2) UDP-glucuronate => UDP-D-xylose. UDP-glucuronate <=> UDP-D-xylose + CO2 (R01384, EC 4.1.1.35). Catalysed by UDP-glucuronate decarboxylase: BMA10229_1287.
(3) UDP-D-xylose <=> UDP-L-arabinose. Reaction R01473. No gene is listed for this step.

Further reactions:
  CDP-4-dehydro-6-deoxy-D-glucose => CDP-4-dehydro-3,6-dideoxy-D-glucose. CDP-4-dehydro-3,6-dideoxy-D-glucose + NAD+ + H2O <=> CDP-4-dehydro-6-deoxy-D-glucose + NADH + H+ (R03391, EC 1.17.1.1). Catalysed by CDP-4-dehydro-6-deoxyglucose reductase, E3: BMA10229_A0878.
  CDP-4-dehydro-6-deoxy-D-glucose => CDP-4-dehydro-3,6-dideoxy-D-glucose. CDP-4-dehydro-3,6-dideoxy-D-glucose + NADP+ + H2O <=> CDP-4-dehydro-6-deoxy-D-glucose + NADPH + H+ (R03392, EC 1.17.1.1). Catalysed by CDP-4-dehydro-6-deoxyglucose reductase, E3: BMA10229_A0878.
  UDP-glucose <=> UDP-alpha-D-galactose (R00291, EC 5.1.3.2). Catalysed by UDP-glucose 4-epimerase: galE (BMA10229_A2546).
  dTDP-6-deoxy-beta-L-talose <=> dTDP-L-rhamnose (R10279, EC 5.1.3.25). Catalysed by dTDP-L-rhamnose 4-epimerase: BMA10229_A2760.
  alpha-D-Glucose 6-phosphate <=> D-Fructose 6-phosphate (R13199, EC 5.3.1.9). Catalysed by glucose-6-phosphate isomerase: pgi (BMA10229_A3363).
  D-Fructose => D-Fructose 6-phosphate. ATP + D-Fructose <=> ADP + D-Fructose 6-phosphate (R00760, EC 2.7.1.4). Catalysed by fructokinase: BMA10229_A2033, BMA10229_A2463.

Modules complete in this genome:
  CMP-KDO biosynthesis, ribulose-5P => CMP-KDO (M00063)
  ADP-LDmanHep biosynthesis, sedoheptulose-7P => ADP-LDmanHep (M00064)
  UDP-Glc biosynthesis, Glc => UDP-Glc (M00549)
  dTDP-L-Rha biosynthesis, Glc-1P => dTDP-L-Rha (M00793)
  UDP-GlcNAc biosynthesis, prokaryotes, Fru-6P => UDP-GlcNAc (M00909)
  UDP-MurNAc biosynthesis, Fru-6P => UDP-MurNAc (M00995)
  GDP-DDmanHep biosynthesis, sedoheptulose-7P => GDP-DDmanHep (M01028)
  GDP-Man biosynthesis, Fru-6P => GDP-Man (M01000)
  GDP-D-Rha biosynthesis, GDP-Man => GDP-D-Rha (M01018)
